One subsystem of 1263763.3 (emmamglass/Bacterial_Pathogens_GENRE_Database), a genome-scale metabolic model of Mycoplasmoides pneumoniae M1139: 6 reactions and 5 genes.
The model file names no subsystems; reactions are grouped by the subsystem or pathway that their identifiers have in BiGG, VMH, KEGG or MetaCyc, so a group may be only a fragment of its pathway.
Identifiers like mpj:MPNE_0082 are KEGG genes, often of other species, which seem to stand in for this genome's matching genes.

1. 5-phosphoribose pyrophosphorylase, EC 2.7.6.1
   ATP + ribose-5-phosphate ⇌ AMP + H+ + PRPP  (cytosol)
   Genes: mpj:MPNE_0082

2. 2-Deoxy-D-Ribose-5-Phosphate Acetaldehyde-Lyase (D-Glyceraldehyde-3-Phosphate-Forming), EC 4.1.2.4
   deoxyribose-5-phosphate ⇌ Acetaldehyde + Glyceraldehyde3-phosphate  (cytosol)
   Genes: mpn:MPN063

3. Transketolase, EC 2.2.1.1
   D-Xylulose5-phosphate + alpha-D-Ribose 5-phosphate ⇌ Sedoheptulose7-phosphate + Glyceraldehyde3-phosphate  (cytosol)
   Genes: mpm:MPNA0820

4. D-Fructose 6-phosphate:D-glyceraldehyde-3-phosphate glycolaldehyde transferase, EC 2.2.1.1
   D-Xylulose5-phosphate + D-Erythrose4-phosphate ⇌ Glyceraldehyde3-phosphate + 6-O-phosphonato-beta-D-fructofuranose  (cytosol)
   Genes: mpm:MPNA0820

5. 5-phosphoribose isomerase, EC 5.3.1.6
   ribose-5-phosphate ⇌ D-Ribulose5-phosphate  (cytosol)
   Genes: mpn:MPN595

6. Erythrose-4-Phosphate Epimerase, EC 5.1.3.1
   D-Ribulose5-phosphate ⇌ D-Xylulose5-phosphate  (cytosol)
   Genes: mpj:MPNE_0283

Subsystem: Pentose phosphate pathway